One subsystem of The Consensus Genome-Scale Metabolic Model of Yeast (hongzhonglu/Unified_Yeast_GEMs_Database), a genome-scale metabolic model of Saccharomyces cerevisiae S288C: 24 reactions and 2 genes.

reaction | equation | compartment | EC | gene rule | PMID
PI 4-P 5-kinase (1-16:0, 2-16:1), nucleus | ATP + 1-phosphatidyl-1D-myo-inositol 4-phosphate (1-16:0, 2-16:1) => ADP + H+ + 1-phosphatidyl-1D-myo-inositol 4,5-bisphosphate (1-16:0, 2-16:1) | nucleus | 2.7.1.68 | MSS4 [YDR208W] | -
PI 4-P 5-kinase (1-16:1, 2-16:1), nucleus | ATP + 1-phosphatidyl-1D-myo-inositol 4-phosphate (1-16:1, 2-16:1) => ADP + H+ + 1-phosphatidyl-1D-myo-inositol 4,5-bisphosphate (1-16:1, 2-16:1) | nucleus | 2.7.1.68 | MSS4 [YDR208W] | -
PI 4-P 5-kinase (1-18:0, 2-16:1), nucleus | ATP + 1-phosphatidyl-1D-myo-inositol 4-phosphate (1-18:0, 2-16:1) => ADP + H+ + 1-phosphatidyl-1D-myo-inositol 4,5-bisphosphate (1-18:0, 2-16:1) | nucleus | 2.7.1.68 | MSS4 [YDR208W] | -
PI 4-P 5-kinase (1-18:1, 2-16:1), nucleus | ATP + 1-phosphatidyl-1D-myo-inositol 4-phosphate (1-18:1, 2-16:1) => ADP + H+ + 1-phosphatidyl-1D-myo-inositol 4,5-bisphosphate (1-18:1, 2-16:1) | nucleus | 2.7.1.68 | MSS4 [YDR208W] | -
PI 4-P 5-kinase (1-16:0, 2-18:1), nucleus | ATP + 1-phosphatidyl-1D-myo-inositol 4-phosphate (1-16:0, 2-18:1) => ADP + H+ + 1-phosphatidyl-1D-myo-inositol 4,5-bisphosphate (1-16:0, 2-18:1) | nucleus | 2.7.1.68 | MSS4 [YDR208W] | -
PI 4-P 5-kinase (1-16:1, 2-18:1), nucleus | ATP + 1-phosphatidyl-1D-myo-inositol 4-phosphate (1-16:1, 2-18:1) => ADP + H+ + 1-phosphatidyl-1D-myo-inositol 4,5-bisphosphate (1-16:1, 2-18:1) | nucleus | 2.7.1.68 | MSS4 [YDR208W] | -
PI 4-P 5-kinase (1-18:0, 2-18:1), nucleus | ATP + 1-phosphatidyl-1D-myo-inositol 4-phosphate (1-18:0, 2-18:1) => ADP + H+ + 1-phosphatidyl-1D-myo-inositol 4,5-bisphosphate (1-18:0, 2-18:1) | nucleus | 2.7.1.68 | MSS4 [YDR208W] | -
PI 4-P 5-kinase (1-18:1, 2-18:1), nucleus | ATP + 1-phosphatidyl-1D-myo-inositol 4-phosphate (1-18:1, 2-18:1) => ADP + H+ + 1-phosphatidyl-1D-myo-inositol 4,5-bisphosphate (1-18:1, 2-18:1) | nucleus | 2.7.1.68 | MSS4 [YDR208W] | -
PI 4-P 5-kinase (1-16:0, 2-16:1), cell envelope | ATP + 1-phosphatidyl-1D-myo-inositol 4-phosphate (1-16:0, 2-16:1) => H+ + ADP + 1-phosphatidyl-1D-myo-inositol 4,5-bisphosphate (1-16:0, 2-16:1) | cell envelope | 2.7.1.68 | MSS4 [YDR208W] | -
PI 4-P 5-kinase (1-16:1, 2-16:1), cell envelope | ATP + 1-phosphatidyl-1D-myo-inositol 4-phosphate (1-16:1, 2-16:1) => H+ + ADP + 1-phosphatidyl-1D-myo-inositol 4,5-bisphosphate (1-16:1, 2-16:1) | cell envelope | 2.7.1.68 | MSS4 [YDR208W] | -
PI 4-P 5-kinase (1-18:0, 2-16:1), cell envelope | ATP + 1-phosphatidyl-1D-myo-inositol 4-phosphate (1-18:0, 2-16:1) => H+ + ADP + 1-phosphatidyl-1D-myo-inositol 4,5-bisphosphate (1-18:0, 2-16:1) | cell envelope | 2.7.1.68 | MSS4 [YDR208W] | -
PI 4-P 5-kinase (1-18:1, 2-16:1), cell envelope | ATP + 1-phosphatidyl-1D-myo-inositol 4-phosphate (1-18:1, 2-16:1) => H+ + ADP + 1-phosphatidyl-1D-myo-inositol 4,5-bisphosphate (1-18:1, 2-16:1) | cell envelope | 2.7.1.68 | MSS4 [YDR208W] | -
PI 4-P 5-kinase (1-16:0, 2-18:1), cell envelope | ATP + 1-phosphatidyl-1D-myo-inositol 4-phosphate (1-16:0, 2-18:1) => H+ + ADP + 1-phosphatidyl-1D-myo-inositol 4,5-bisphosphate (1-16:0, 2-18:1) | cell envelope | 2.7.1.68 | MSS4 [YDR208W] | -
PI 4-P 5-kinase (1-16:1, 2-18:1), cell envelope | ATP + 1-phosphatidyl-1D-myo-inositol 4-phosphate (1-16:1, 2-18:1) => H+ + ADP + 1-phosphatidyl-1D-myo-inositol 4,5-bisphosphate (1-16:1, 2-18:1) | cell envelope | 2.7.1.68 | MSS4 [YDR208W] | -
PI 4-P 5-kinase (1-18:0, 2-18:1), cell envelope | ATP + 1-phosphatidyl-1D-myo-inositol 4-phosphate (1-18:0, 2-18:1) => H+ + ADP + 1-phosphatidyl-1D-myo-inositol 4,5-bisphosphate (1-18:0, 2-18:1) | cell envelope | 2.7.1.68 | MSS4 [YDR208W] | -
PI 4-P 5-kinase (1-18:1, 2-18:1), cell envelope | ATP + 1-phosphatidyl-1D-myo-inositol 4-phosphate (1-18:1, 2-18:1) => H+ + ADP + 1-phosphatidyl-1D-myo-inositol 4,5-bisphosphate (1-18:1, 2-18:1) | cell envelope | 2.7.1.68 | MSS4 [YDR208W] | -
PC phospholipase D (1-16:0, 2-16:1), cell envelope | phosphatidylcholine (1-16:0, 2-16:1) + H2O => choline + H+ + phosphatidate (1-16:0, 2-16:1) | cell envelope | 3.1.4.4 | SPO14 [YKR031C] | -
PC phospholipase D (1-16:1, 2-16:1), cell envelope | H2O + phosphatidylcholine (1-16:1, 2-16:1) => choline + H+ + phosphatidate (1-16:1, 2-16:1) | cell envelope | 3.1.4.4 | SPO14 [YKR031C] | -
PC phospholipase D (1-18:0, 2-16:1), cell envelope | H2O + phosphatidylcholine (1-18:0, 2-16:1) => choline + H+ + phosphatidate (1-18:0, 2-16:1) | cell envelope | 3.1.4.4 | SPO14 [YKR031C] | -
PC phospholipase D (1-18:1, 2-16:1), cell envelope | H2O + phosphatidylcholine (1-18:1, 2-16:1) => choline + H+ + phosphatidate (1-18:1, 2-16:1) | cell envelope | 3.1.4.4 | SPO14 [YKR031C] | -
PC phospholipase D (1-16:0, 2-18:1), cell envelope | H2O + phosphatidylcholine (1-16:0, 2-18:1) => choline + H+ + phosphatidate (1-16:0, 2-18:1) | cell envelope | 3.1.4.4 | SPO14 [YKR031C] | -
PC phospholipase D (1-16:1, 2-18:1), cell envelope | H2O + phosphatidylcholine (1-16:1, 2-18:1) => choline + H+ + phosphatidate (1-16:1, 2-18:1) | cell envelope | 3.1.4.4 | SPO14 [YKR031C] | -
PC phospholipase D (1-18:0, 2-18:1), cell envelope | H2O + phosphatidylcholine (1-18:0, 2-18:1) => choline + H+ + phosphatidate (1-18:0, 2-18:1) | cell envelope | 3.1.4.4 | SPO14 [YKR031C] | -
PC phospholipase D (1-18:1, 2-18:1), cell envelope | H2O + phosphatidylcholine (1-18:1, 2-18:1) => choline + H+ + phosphatidate (1-18:1, 2-18:1) | cell envelope | 3.1.4.4 | SPO14 [YKR031C] | -

Subsystem: Endocytosis